Aminosugar metabolism in Veillonella sp 6 1 27
Subsystem of AGORA2 Veillonella sp 6 1 27, a genome-scale metabolic model of Veillonella sp 6 1 27, version 2.01. It holds 10 reactions and 12 genes.

1. Hexosaminidase, EC 3.2.1.52
   N,N-diacetylchitobiose + Water ⇌ 2 N-acetyl-D-glucosamine  (cytosol)
   Genes: 450749.3.peg.879 or 450749.3.peg.940
   MetaNetX MNXR5635

2. Glutamine-Fructose-6-Phosphate Transaminase, EC 2.6.1.16
   D-Fructose 6-phosphate + L-glutamine → D-Glucosamine 6-phosphate + L-glutamate  (cytosol)
   Genes: 450749.3.1506.peg
   MetaNetX MNXR100107

3. UDP-N-Acetylglucosamine Diphosphorylase, EC 2.7.7.23
   N-Acetyl-D-glucosamine 1-phosphate + proton + UTP → Diphosphate + UDP-N-acetyl-alpha-D-glucosamine(2-)  (cytosol)
   Genes: 450749.3.7_5_4.peg
   MetaNetX MNXR105033

4. UDP-N-acetylglucosamine 2-epimerase, EC 5.1.3.14
   UDP-N-acetyl-alpha-D-glucosamine(2-) ⇌ UDP-N-acetyl-D-mannosamine  (cytosol)
   Genes: 450749.3.peg.1193
   MetaNetX MNXR55976

5. beta-1,4-N-acetylmannosaminyltransferase, EC 2.4.1.187
   UDP-N-acetyl-D-mannosamine + Undecaprenyl diphospho N-acetyl-glucosamine ⇌ N-Acetyl-beta-D-mannosaminyl-1,4-N-acetyl-D- glucosaminyldiphosphoundecaprenol + proton + UDP  (cytosol)
   Genes: 450749.3.peg.432
   MetaNetX MNXR71097

6. UDP-N-acetyl-D-glucosamine 2-epimerase (Hydrolysis), EC 3.2.1.183, 5.1.3.14, 5.1.3.7
   Water + UDP-N-acetyl-alpha-D-glucosamine(2-) ⇌ N-acetyl-D-mannosamine + proton + UDP  (cytosol)
   Genes: 450749.3.peg.1193
   KEGG R00414; MetaNetX MNXR105025

7. UDP-N-Acetylglucosamine 4-Epimerase, EC 5.1.3.7
   UDP-N-acetyl-alpha-D-glucosamine(2-) ⇌ UDP-N-acetyl-D-galactosamine(2-)  (cytosol)
   Genes: 450749.3.peg.56 and 450749.3.peg.59 and 450749.3.peg.814
   MetaNetX MNXR55978

8. UDP-N-acetylglucosamine acyltransferase, EC 2.3.1.129
   (R)-3-Hydroxytetradecanoyl-[acyl-carrier protein] + UDP-N-acetyl-alpha-D-glucosamine(2-) ⇌ acyl carrier protein + UDP-3-O-(3-hydroxytetradecanoyl)-N-acetylglucosamine  (cytosol)
   Genes: 450749.3.peg.1820
   MetaNetX MNXR38095

9. UDP-N-acetylglucosamine 1-carboxyvinyltransferase (EC 2.5.1.7)
   Phosphoenolpyruvate + UDP-N-acetyl-alpha-D-glucosamine(2-) ⇌ hydrogenphosphate + UDP-N-acetyl-3-O-(1-carboxyvinyl)-D-glucosamine  (cytosol)
   Genes: 450749.3.peg.1838
   MetaNetX MNXR55980

10. UDPgalactopyranose mutase, EC 5.4.99.9
   UDP-D-galactose(2-) → UDP-D-galacto-1,4-furanose  (cytosol)
   Genes: 450749.3.peg.822
   MetaNetX MNXR55999

Genes: 450749.3.peg.879, 450749.3.peg.940, 450749.3.1506.peg, 450749.3.peg.432, 450749.3.peg.1193, 450749.3.peg.56, 450749.3.peg.59, 450749.3.peg.814, 450749.3.peg.1820, 450749.3.peg.1838, 450749.3.7_5_4.peg, 450749.3.peg.822